Fatty acid biosynthesis in Shigella boydii
Subsystem of Shigella boydii CDC 3083-94_GCF_000020185.1.seed (wupeng1998/PEAR), a genome-scale metabolic model of Shigella boydii. It holds 35 reactions and 13 genes.
The model file names no subsystems; reactions are grouped by the subsystem or pathway that their identifiers have in BiGG, VMH, KEGG or MetaCyc, so a group may be only a fragment of its pathway.

- (R)-3-Hydroxyoctanoyl-[acyl-carrier protein] <=> H2O + (2E)-Octenoyl-[acp] in the cytosol. (3R)-3-Hydroxybutanoyl-[acyl-carrier-protein] hydro-lyase (EC 2.3.1.85, 2.3.1.86, 4.2.1.58), encoded by WP_000227927.1 or WP_000210739.1.
- NADH + H+ + (2E)-Octenoyl-[acp] => NAD + Octanoyl-ACP in the cytosol. Octanoyl-[acyl-carrier protein]:malonyl-CoA C-acyltransferase(decarboxylating, oxoacyl- and enoyl-reducing) (EC 1.3.1.9, 2.3.1.86), encoded by WP_000506487.1.
- Octanoyl-ACP + Malonyl-acyl-carrierprotein- => CO2 + 3-oxodecanoyl-acp + ACP in the cytosol. Octanoyl-[acyl-carrier protein]:malonyl-[acyl-carrier-protein] C-acyltransferase (decarboxylating) (EC 2.3.1.179, 2.3.1.180, 2.3.1.41), encoded by WP_000044676.1 or WP_000817191.1.
- NADP + (R)-3-Hydroxydecanoyl-[acyl-carrier protein] <=> NADPH + H+ + 3-oxodecanoyl-acp in the cytosol. (3R)-3-Hydroxydecanoyl-[acyl-carrier-protein]:NADP+ oxidoreductase (EC 1.1.1.100, 2.3.1.85, 2.3.1.86), encoded by WP_001008535.1.
- CoA + H+ + hexadecanoyl-acp <=> Palmitoyl-CoA + ACP in the cytosol. [Acyl-carrier-protein] acetyltransferase, encoded by WP_000191372.1.
- H+ + Malonyl-CoA + ACP <=> CoA + Malonyl-acyl-carrierprotein- in the cytosol. Malonyl-CoA:[acyl-carrier-protein] S-malonyltransferase (EC 2.3.1.39, 2.3.1.85, 2.3.1.86), encoded by WP_000191372.1 or WP_000588812.1 or WP_000103754.1.
- Butyryl-ACP + Malonyl-acyl-carrierprotein- => CO2 + 3-Oxohexanoyl-[acp] + ACP in the cytosol. butyryl-[acyl-carrier protein]:malonyl-[acyl-carrier-protein] C-acyltransferase (decarboxylating) (EC 2.3.1.179, 2.3.1.180, 2.3.1.41), encoded by WP_000044676.1 or WP_000817191.1.
- NADP + D-3-Hydroxyhexanoyl-[acp] <=> NADPH + 3-Oxohexanoyl-[acp] in the cytosol. (3R)-3-Hydroxyhexanoyl-[acyl-carrier-protein]:NADP+ oxidoreductase (EC 1.1.1.100, 2.3.1.85, 2.3.1.86), encoded by WP_001008535.1.
- Acetyl-CoA + ACP <=> CoA + Acetyl-ACP in the cytosol. acetyl-CoA:[acyl-carrier-protein] S-acetyltransferase (EC 2.3.1.179, 2.3.1.180, 2.3.1.38), encoded by WP_000588812.1 or WP_000103754.1.
- Malonyl-acyl-carrierprotein- + Acetyl-ACP => CO2 + Acetoacetyl-ACP + ACP in the cytosol. Acyl-[acyl-carrier-protein]:malonyl-[acyl-carrier-protein] C-acyltransferase (decarboxylating) (EC 2.3.1.179, 2.3.1.180, 2.3.1.41), encoded by WP_000044676.1 or WP_000817191.1.
- NADP + (R)-3-Hydroxybutanoyl-[acyl-carrier protein] <=> NADPH + Acetoacetyl-ACP in the cytosol. (3R)-3-Hydroxybutanoyl-[acyl-carrier protein]:NADP+ oxidoreductase (EC 1.1.1.100, 2.3.1.85, 2.3.1.86), encoded by WP_001008535.1.
- H+ + Hexanoyl-ACP + Malonyl-acyl-carrierprotein- => CO2 + 3-oxooctanoyl-acp + ACP in the cytosol. hexanoyl-[acyl-carrier protein]:malonyl-[acyl-carrier-protein] C-acyltransferase (decarboxylating) (EC 2.3.1.179, 2.3.1.180, 2.3.1.41), encoded by WP_000044676.1 or WP_000817191.1.
- NADP + (R)-3-Hydroxyoctanoyl-[acyl-carrier protein] <=> NADPH + H+ + 3-oxooctanoyl-acp in the cytosol. (3R)-3-Hydroxyoctanoyl-[acyl-carrier-protein]:NADP+ oxidoreductase (EC 1.1.1.100, 2.3.1.85, 2.3.1.86), encoded by WP_001008535.1.
- Acetyl-CoA + Malonyl-acyl-carrierprotein- => CoA + CO2 + Acetoacetyl-ACP in the cytosol. FabH (EC 2.3.1.180), encoded by WP_000288132.1.
- Decanoyl-ACP + Malonyl-acyl-carrierprotein- => CO2 + 3-oxododecanoyl-acp + ACP in the cytosol. Decanoyl-[acyl-carrier protein]:malonyl-[acyl-carrier-protein] C-acyltransferase (decarboxylating) (EC 2.3.1.179, 2.3.1.180, 2.3.1.41), encoded by WP_000044676.1 or WP_000817191.1.
- NADP + D-3-Hydroxydodecanoyl-[acp] <=> NADPH + 3-oxododecanoyl-acp in the cytosol. (3R)-3-Hydroxydodecanoyl-[acyl-carrier-protein]:NADP+ oxidoreductase (EC 1.1.1.100, 2.3.1.85, 2.3.1.86), encoded by WP_001008535.1.
- Dodecanoyl-ACP + Malonyl-acyl-carrierprotein- => CO2 + 3-oxotetradecanoyl-acp + ACP in the cytosol. dodecanoyl-[acyl-carrier-protein]:malonyl-[acyl-carrier-protein] C-acyltransferase (decarboxylating) (EC 2.3.1.179, 2.3.1.180, 2.3.1.41), encoded by WP_000044676.1 or WP_000817191.1.
- NADP + HMA <=> NADPH + 3-oxotetradecanoyl-acp in the cytosol. (3R)-3-Hydroxytetradecanoyl-[acyl-carrier-protein]:NADP+ oxidoreductase (EC 1.1.1.100, 2.3.1.85, 2.3.1.86), encoded by WP_001008535.1.
- Myristoyl-ACP + Malonyl-acyl-carrierprotein- => CO2 + 3-oxohexadecanoyl-acp + ACP in the cytosol. Tetradecanoyl-[acyl-carrier protein]:malonyl-[acyl-carrier-protein] C-acyltransferase (decarboxylating) (EC 2.3.1.179, 2.3.1.180, 2.3.1.41), encoded by WP_000044676.1 or WP_000817191.1.
- NADP + R-3-hydroxypalmitoyl-acyl-carrierprotein- <=> NADPH + 3-oxohexadecanoyl-acp in the cytosol. (3R)-3-Hydroxypalmitoyl-[acyl-carrier-protein]:NADP+ oxidoreductase (EC 1.1.1.100, 2.3.1.85, 2.3.1.86), encoded by WP_001008535.1.
- (R)-3-Hydroxybutanoyl-[acyl-carrier protein] <=> H2O + But-2-enoyl-[acyl-carrier protein] in the cytosol. (3R)-3-Hydroxybutanoyl-[acyl-carrier-protein] hydro-lyase (EC 4.2.1.58), encoded by WP_000210739.1 or WP_000227927.1.
- NADH + 2 H+ + But-2-enoyl-[acyl-carrier protein] => NAD + Butyryl-ACP in the cytosol. Butyryl-[acyl-carrier protein]:malonyl-CoA C-acyltransferase(decarboxylating, oxoacyl- and enoyl-reducing) (EC 1.3.1.9, 2.3.1.86), encoded by WP_000506487.1.
- HMA <=> H2O + (2E)-Tetradecenoyl-[acp] in the cytosol. (3R)-3-Hydroxypalmitoyl-[acyl-carrier-protein] hydro-lyase (EC 2.3.1.85, 2.3.1.86, 4.2.1.59), encoded by WP_000227927.1.
- NADH + 2 H+ + (2E)-Tetradecenoyl-[acp] => NAD + Myristoyl-ACP in the cytosol. Tetradecanoyl-[acyl-carrier protein]:malonyl-CoA C-acyltransferase(decarboxylating, oxoacyl- and enoyl-reducing) (EC 1.3.1.9, 2.3.1.86), encoded by WP_000506487.1.
- D-3-Hydroxyhexanoyl-[acp] <=> H2O + (2E)-Hexenoyl-[acp] in the cytosol. (3R)-3-Hydroxybutanoyl-[acyl-carrier-protein] hydro-lyase (EC 2.3.1.85, 2.3.1.86, 4.2.1.58), encoded by WP_000210739.1 or WP_000227927.1.
- NADH + H+ + (2E)-Hexenoyl-[acp] => NAD + Hexanoyl-ACP in the cytosol. Hexanoyl-[acyl-carrier protein]:malonyl-CoA C-acyltransferase(decarboxylating, oxoacyl- and enoyl-reducing) (EC 1.3.1.9, 2.3.1.86), encoded by WP_000506487.1.
- ATP + CoA + Palmitate => PPi + AMP + H+ + Palmitoyl-CoA in the cytosol. Palmitate:CoA ligase (AMP-forming) (EC 6.2.1.3), encoded by WP_012421625.1.
- D-3-Hydroxydodecanoyl-[acp] <=> H2O + (2E)-Dodecenoyl-[acp] in the cytosol. (3R)-3-Hydroxybutanoyl-[acyl-carrier-protein] hydro-lyase (EC 2.3.1.85, 2.3.1.86, 4.2.1.58), encoded by WP_000210739.1 or WP_000227927.1.
- NADH + 2 H+ + (2E)-Dodecenoyl-[acp] => NAD + Dodecanoyl-ACP in the cytosol. Dodecanoyl-[acyl-carrier protein]:malonyl-CoA C-acyltransferase(decarboxylating, oxoacyl- and enoyl-reducing) (EC 1.3.1.9, 2.3.1.86), encoded by WP_000506487.1.
- ATP + Acetyl-CoA + H2CO3 => ADP + Phosphate + H+ + Malonyl-CoA in the cytosol. Acetyl-CoA:carbon-dioxide ligase (ADP-forming) (EC 6.4.1.2), encoded by WP_000055733.1 or WP_000118396.1.
- R-3-hydroxypalmitoyl-acyl-carrierprotein- <=> H2O + (2E)-Hexadecenoyl-[acp] in the cytosol. (3R)-3-Hydroxypalmitoyl-[acyl-carrier-protein] hydro-lyase (EC 2.3.1.85, 2.3.1.86, 4.2.1.61), encoded by WP_000227927.1 or WP_000210739.1.
- NADH + H+ + (2E)-Hexadecenoyl-[acp] => NAD + hexadecanoyl-acp in the cytosol. Hexadecanoyl-[acyl-carrier protein]:malonyl-CoA C-acyltransferase(decarboxylating, oxoacyl- and enoyl-reducing) (EC 1.3.1.9, 2.3.1.86), encoded by WP_000506487.1.
- (R)-3-Hydroxydecanoyl-[acyl-carrier protein] <=> H2O + H+ + (2E)-Decenoyl-[acp] in the cytosol. (3R)-3-Hydroxybutanoyl-[acyl-carrier-protein] hydro-lyase (EC 2.3.1.85, 2.3.1.86, 4.2.1.58), encoded by WP_000227927.1.
- NADH + 2 H+ + (2E)-Decenoyl-[acp] => NAD + Decanoyl-ACP in the cytosol. Decanoyl-[acyl-carrier protein]:malonyl-CoA C-acyltransferase(decarboxylating, oxoacyl- and enoyl-reducing) (EC 1.3.1.9, 2.3.1.86), encoded by WP_000506487.1.
- (2E)-Decenoyl-[acp] <=> cis-3-Decenoyl-[acyl-carrier protein] in the cytosol. decenoyl-[acyl-carrier-protein] delta2-trans-delta3-cis-isomerase (EC 5.3.3.14), encoded by WP_000227927.1 or WP_000227927.1.

Genes: WP_000227927.1, WP_000210739.1, WP_000044676.1, WP_000817191.1, WP_000506487.1, WP_000288132.1, WP_000191372.1, WP_001008535.1, WP_000588812.1, WP_000103754.1, WP_012421625.1, WP_000055733.1, WP_000118396.1